Model Exported from COBRA Toolbox (emilpaulitz/PCM): Biotin metabolism
Organism: an organism or community that the file does not name
5 reactions and 3 genes.

- 3-Hydroxyglutaryl-[acp] methyl ester ⇌ H2O, water + Enoylglutaryl-[acp] methyl ester in the chloroplast. 3-hydroxyglutaryl-[acp]-methyl-ester hydro-lyase (EC 4.2.1.59), encoded by KIW84_072486.
- 3-Hydroxypimeloyl-[acp] methyl ester ⇌ H2O, water + Enoylpimeloyl-[acp] methyl ester in the chloroplast. 3-hydroxypimeloyl-[acp]-methyl-ester hydro-lyase (EC 4.2.1.59), encoded by KIW84_072486.
- L-Alanine + Pimeloyl-CoA → Coenzyme A + CO2, carbon dioxide + 4 H+, proton + 8-Amino-7-oxononanoate in the chloroplast. pimeloyl-CoA:L-alanine C-carboxyhexanoyltransferase (decarboxylating) (EC 2.3.1.47), no gene assigned. Evidence and GPR from Uniprot or BRENDA
- S-Adenosylmethionine + 8-Amino-7-oxononanoate ⇌ S-Adenosyl-4-methylthio-2-oxobutanoate + 7,8-Diaminononanoate in the chloroplast. S-adenosyl-L-methionine:8-amino-7-oxononanoate aminotransferase (EC 2.6.1.62), encoded by Potri.006G170400 or Potri.018G095601. Evidence and GPR from Uniprot or BRENDA
- Adenosine 5-triphosphate + CO2, carbon dioxide + 7,8-Diaminononanoate → Adenosine 5-diphosphate + Orthophosphate + 2 H+, proton + Dethiobiotin in the chloroplast. 7,8-diaminononanoate:carbon-dioxide cyclo-ligase (EC 6.3.3.3), encoded by Potri.006G170400 or Potri.018G095601. Evidence and GPR from Uniprot or BRENDA

Genes: KIW84_072486, Potri.006G170400, Potri.018G095601